Pathway: Metabolic pathways - Streptococcus vestibularis (part 3 of 4)
KEGG pathway svb01100
Organism: Streptococcus vestibularis (Prokaryotes > Bacteria > Bacilli > Streptococcus)
Projected from a reference pathway through KEGG orthologs, so not all of it need apply to this organism.

Further reactions:
  N-(5'-Phospho-D-1'-ribulosylformimino)-5-amino-1-(5''-phospho-D-ribosyl)-4-imidazolecarboxamide <=> D-erythro-1-(Imidazol-4-yl)glycerol 3-phosphate. N-(5'-Phospho-D-1'-ribulosylformimino)-5-amino-1-(5''-phospho-D-ribosyl)-4-imidazolecarboxamide + L-Glutamine <=> D-erythro-1-(Imidazol-4-yl)glycerol 3-phosphate + 1-(5'-Phosphoribosyl)-5-amino-4-imidazolecarboxamide + L-Glutamate (R04558, EC 4.3.2.10). Catalysed by imidazole glycerol-phosphate synthase subunit HisF: hisF (NCTC12167_01165).
  L-Histidinol phosphate <=> L-Histidinol. L-Histidinol phosphate + H2O <=> L-Histidinol + Orthophosphate (R03013, EC 3.1.3.15). Catalysed by histidinol-phosphatase (PHP family): NCTC12167_01168.
  D-Glycerate <=> 2-Phospho-D-glycerate. D-Glycerate + ATP <=> 2-Phospho-D-glycerate + ADP (R08572, EC 2.7.1.165). Catalysed by glycerate 2-kinase: glxK (NCTC12167_00665).
  alpha-D-Glucose 6-phosphate <=> beta-D-Glucose 6-phosphate (R02739, EC 5.3.1.9). Catalysed by glucose-6-phosphate isomerase: pgi.
  L-Glutamate <=> L-Glutamyl-tRNA(Glu). tRNA(Glu) + L-Glutamate + ATP <=> L-Glutamyl-tRNA(Glu) + Diphosphate + AMP (R05578, EC 6.1.1.24). Catalysed by nondiscriminating glutamyl-tRNA synthetase: gltX (NCTC12167_01758).
  2-Phosphoglycolate <=> Glycolate. 2-Phosphoglycolate + H2O <=> Glycolate + Orthophosphate (R01334, EC 3.1.3.18). Catalysed by phosphoglycolate phosphatase: NCTC12167_00939.
  Glycine <=> Ammonia. Glycine + Tetrahydrofolate + NAD+ <=> 5,10-Methylenetetrahydrofolate + Ammonia + CO2 + NADH + H+ (R01221, EC 1.4.1.27). Catalysed by dihydrolipoyl dehydrogenase: lpd (NCTC12167_00997).
  Uridine <=> alpha-D-Ribose 1-phosphate. Uridine + Orthophosphate <=> Uracil + alpha-D-Ribose 1-phosphate (R01876, EC 2.4.2.2). Catalysed by pyrimidine-nucleoside phosphorylase: pdp (NCTC12167_00819).
  Guanosine <=> alpha-D-Ribose 1-phosphate. Guanosine + Orthophosphate <=> Guanine + alpha-D-Ribose 1-phosphate (R02147, EC 2.4.2.1). Catalysed by purine-nucleoside phosphorylase: punA (NCTC12167_01039); purine-nucleoside phosphorylase: deoD (NCTC12167_01036).
  5-Amino-6-(5'-phospho-D-ribitylamino)uracil <=> 5-Amino-6-(1-D-ribitylamino)uracil. 5-Amino-6-(5'-phospho-D-ribitylamino)uracil + H2O <=> 5-Amino-6-(1-D-ribitylamino)uracil + Orthophosphate (R07280, EC 3.1.3.104). Catalysed by 5-amino-6-(5-phospho-D-ribitylamino)uracil phosphatase: yidA_1 (NCTC12167_00362).
  Riboflavin <=> FMN. ATP + Riboflavin <=> ADP + FMN (R00549, EC 2.7.1.26). Catalysed by riboflavin kinase / FMN adenylyltransferase: ribC (NCTC12167_00965).
  FMN <=> FAD. ATP + FMN <=> Diphosphate + FAD (R00161, EC 2.7.7.2). Catalysed by riboflavin kinase / FMN adenylyltransferase: ribC.
  Adenylyl-[sulfur-carrier protein] <=> Thiocarboxy-[sulfur-carrier protein]. [Enzyme]-S-sulfanylcysteine + Adenylyl-[sulfur-carrier protein] + Reduced acceptor <=> AMP + Thiocarboxy-[sulfur-carrier protein] + [Enzyme]-cysteine + Acceptor (R07461, EC 2.8.1.4). Catalysed by tRNA uracil 4-sulfurtransferase: thiI (NCTC12167_00456).
  Nicotinate D-ribonucleotide <=> Deamino-NAD+. ATP + Nicotinate D-ribonucleotide <=> Diphosphate + Deamino-NAD+ (R03005, EC 2.7.7.1, 2.7.7.18). Catalysed by nicotinate-nucleotide adenylyltransferase: nadD (NCTC12167_01564); HTH-type transcriptional regulator, transcriptional repressor of NAD biosynthesis genes: nadR (NCTC12167_00470).
  Deamino-NAD+ <=> NAD+. ATP + Deamino-NAD+ + Ammonia <=> AMP + Diphosphate + NAD+ (R00189, EC 6.3.1.5). Catalysed by NAD+ synthase: nadE (NCTC12167_00264).
  Oxaloacetate + Propanoyl-CoA <=> 2-Methylcitrate. 2-Methylcitrate + CoA <=> Propanoyl-CoA + Oxaloacetate + H2O (R00931, EC 2.3.3.5). Catalysed by 2-methylcitrate synthase: gltA.
  (Z)-But-2-ene-1,2,3-tricarboxylate <=> (2S,3R)-3-Hydroxybutane-1,2,3-tricarboxylate. (2S,3R)-3-Hydroxybutane-1,2,3-tricarboxylate <=> (Z)-But-2-ene-1,2,3-tricarboxylate + H2O (R04425, EC 4.2.1.99). Catalysed by aconitate hydratase A / 2-methylisocitrate dehydratase: acnA.
  L-Leucine <=> 4-Methyl-2-oxopentanoate. L-Leucine + 2-Oxoglutarate <=> 4-Methyl-2-oxopentanoate + L-Glutamate (R01090, EC 2.6.1.42). Catalysed by branched-chain amino acid aminotransferase: bcaT.
  Enzyme N6-(dihydrolipoyl)lysine <=> Enzyme N6-(lipoyl)lysine. Enzyme N6-(dihydrolipoyl)lysine + NAD+ <=> Enzyme N6-(lipoyl)lysine + NADH + H+ (R07618, EC 1.8.1.4). Catalysed by dihydrolipoyl dehydrogenase: lpd.
  D-Fructose 6-phosphate <=> D-Mannose 6-phosphate. D-Mannose 6-phosphate <=> D-Fructose 6-phosphate (R00772, EC 5.3.1.8). Catalysed by mannose-6-phosphate isomerase: pmi (NCTC12167_01281), manA (NCTC12167_01668).
  Pyruvate <=> L-Alanine. L-Alanine + 2-Oxoglutarate <=> Pyruvate + L-Glutamate (R00258, EC 2.6.1.2). Catalysed by alanine-synthesizing transaminase: alaA (NCTC12167_01586).
  Anthraniloyl-CoA <=> 2-Methylquinolin-4-ol. Anthraniloyl-CoA + 2 Malonyl-CoA <=> 2-Methylquinolin-4-ol + 3 CO2 + 3 CoA (R12049, EC 2.3.1.-). Catalysed by acyl carrier protein: acpP1 (NCTC12167_00049), acpB (NCTC12167_00419).
  Indoleglycerol phosphate <=> Indole. Indoleglycerol phosphate <=> Indole + D-Glyceraldehyde 3-phosphate (R02340, EC 4.2.1.20). Catalysed by tryptophan synthase alpha chain: trpA; tryptophan synthase beta chain: trpB.
  5,10-Methylenetetrahydrofolate <=> 5-Methyltetrahydrofolate. 5-Methyltetrahydrofolate + NAD+ <=> 5,10-Methylenetetrahydrofolate + NADH + H+ (R07168, EC 1.5.1.54). Catalysed by methylenetetrahydrofolate reductase (NADH): metF (NCTC12167_00808).
  2-Oxo-3-hydroxy-4-phosphobutanoate <=> O-Phospho-4-hydroxy-L-threonine. O-Phospho-4-hydroxy-L-threonine + 2-Oxoglutarate <=> 2-Oxo-3-hydroxy-4-phosphobutanoate + L-Glutamate (R05085, EC 2.6.1.52). Catalysed by phosphoserine aminotransferase: serC.
  D-Glyceraldehyde 3-phosphate <=> 3-Phospho-D-glycerate. D-Glyceraldehyde 3-phosphate + NADP+ + H2O <=> 3-Phospho-D-glycerate + NADPH + H+ (R01058, EC 1.2.1.9). Catalysed by glyceraldehyde-3-phosphate dehydrogenase (NADP+): gapN (NCTC12167_01198).
  Adenosine <=> Inosine. Adenosine + H2O <=> Inosine + Ammonia (R01560, EC 3.5.4.4). Catalysed by adenosine deaminase: ada (NCTC12167_00790).
  Inosine <=> Hypoxanthine. Inosine + Orthophosphate <=> Hypoxanthine + alpha-D-Ribose 1-phosphate (R01863, EC 2.4.2.1). Catalysed by purine-nucleoside phosphorylase: punA; purine-nucleoside phosphorylase: deoD.
  Thiamin monophosphate <=> Thiamine. Thiamin monophosphate + H2O <=> Thiamine + Orthophosphate (R02135, EC 3.1.3.100). Catalysed by ribosome biogenesis GTPase / thiamine phosphate phosphatase: rsgA (NCTC12167_01730).
  Thiamine <=> Thiamin diphosphate. ATP + Thiamine <=> AMP + Thiamin diphosphate (R00619, EC 2.7.6.2). Catalysed by thiamine pyrophosphokinase: thiN (NCTC12167_01728).
  L-Threonine <=> 2-Oxobutanoate. L-Threonine <=> 2-Oxobutanoate + Ammonia (R00996, EC 4.3.1.19). Catalysed by threonine dehydratase: ilvA (NCTC12167_00191).
  7,8-Dihydroneopterin 3'-triphosphate <=> 6-Pyruvoyltetrahydropterin. 7,8-Dihydroneopterin 3'-triphosphate <=> 6-Pyruvoyltetrahydropterin + Triphosphate (R04286, EC 4.2.3.12). Catalysed by 6-pyruvoyltetrahydropterin/6-carboxytetrahydropterin synthase: ptpS.
  Ammonia <=> L-Glutamine. ATP + L-Glutamate + Ammonia <=> ADP + Orthophosphate + L-Glutamine (R00253, EC 6.3.1.2). Catalysed by glutamine synthetase: gnlA (NCTC12167_01716).
  O-Phospho-L-homoserine <=> L-Threonine. O-Phospho-L-homoserine + H2O <=> L-Threonine + Orthophosphate (R01466, EC 4.2.3.1). Catalysed by threonine synthase: thrC (NCTC12167_01826).
  L-Serine <=> Pyruvate. L-Serine <=> Pyruvate + Ammonia (R00220, EC 4.3.1.17, 4.3.1.19). Catalysed by L-serine dehydratase: sdaB (NCTC12167_01244), sdaA (NCTC12167_01245); threonine dehydratase: ilvA.
  Decaprenol phosphate + UDP-N-acetyl-D-glucosamine <=> GlcNAc-pyrophosphoryldecaprenol. UDP-N-acetyl-D-glucosamine + Decaprenol phosphate <=> UMP + GlcNAc-pyrophosphoryldecaprenol (R12075, EC 2.7.8.35). Catalysed by UDP-GlcNAc:undecaprenyl-phosphate/decaprenyl-phosphate GlcNAc-1-phosphate transferase: wecA (NCTC12167_00205).
  1D-myo-Inositol 3-phosphate <=> myo-Inositol. 1D-myo-Inositol 3-phosphate + H2O <=> myo-Inositol + Orthophosphate (R01187, EC 3.1.3.25). Catalysed by myo-inositol-1(or 4)-monophosphatase: suhB (NCTC12167_00968).
  Dihydrolipoylprotein <=> Lipoylprotein. Dihydrolipoylprotein + NAD+ <=> Lipoylprotein + NADH + H+ (R03815, EC 1.8.1.4). Catalysed by dihydrolipoyl dehydrogenase: lpd.
  1-Acyl-sn-glycerol 3-phosphate <=> Phosphatidate. Phosphatidate + CoA <=> 1-Acyl-sn-glycerol 3-phosphate + Acyl-CoA (R02241, EC 2.3.1.51). Catalysed by 1-acyl-sn-glycerol-3-phosphate acyltransferase: plsC (NCTC12167_01505).
  (S)-1-Pyrroline-5-carboxylate <=> L-Proline. L-Proline + NAD+ <=> (S)-1-Pyrroline-5-carboxylate + NADH + H+ (R01248, EC 1.5.1.2). Catalysed by pyrroline-5-carboxylate reductase: proC.
  Prephenate <=> 3-(4-Hydroxyphenyl)pyruvate. Prephenate + NAD+ <=> 3-(4-Hydroxyphenyl)pyruvate + CO2 + NADH + H+ (R01728, EC 1.3.1.12). Catalysed by prephenate dehydrogenase: tyrA2 (NCTC12167_00684).
  alpha-D-Glucose 6-phosphate <=> D-Glucose 1-phosphate. D-Glucose 1-phosphate <=> alpha-D-Glucose 6-phosphate (R00959, EC 5.4.2.2). Catalysed by phosphoglucomutase: manB.
  Phosphatidate <=> CDP-diacylglycerol. CTP + Phosphatidate <=> Diphosphate + CDP-diacylglycerol (R01799, EC 2.7.7.41). Catalysed by phosphatidate cytidylyltransferase: cds1 (NCTC12167_00230).
  L-Arogenate <=> L-Phenylalanine. L-Arogenate <=> L-Phenylalanine + H2O + CO2 (R00691, EC 4.2.1.51). Catalysed by prephenate dehydratase: pheA2.
  UDP-alpha-D-galactose <=> UDP-alpha-D-galactofuranose (R00505, EC 5.4.99.9). Catalysed by UDP-galactopyranose mutase: glf (NCTC12167_01023).
  D-Ribose 5-phosphate <=> 5-Phospho-alpha-D-ribose 1-diphosphate. ATP + D-Ribose 5-phosphate <=> AMP + 5-Phospho-alpha-D-ribose 1-diphosphate (R01049, EC 2.7.6.1). Catalysed by ribose-phosphate pyrophosphokinase: prsA1 (NCTC12167_00044), prsA2 (NCTC12167_01401).
  D-Ribose 5-phosphate + D-Glyceraldehyde 3-phosphate + L-Glutamine <=> Pyridoxal phosphate. D-Ribose 5-phosphate + D-Glyceraldehyde 3-phosphate + L-Glutamine <=> Pyridoxal phosphate + L-Glutamate + 3 H2O + Orthophosphate (R10089, EC 4.3.3.6). Catalysed by pyridoxal 5'-phosphate synthase pdxS subunit: pdxS (NCTC12167_01322); pyridoxal 5'-phosphate synthase pdxT subunit: pdxT_1 (NCTC12167_01321).
  2-Oxoadipate <=> Glutaryl-CoA. 2-Oxoadipate + CoA + NAD+ <=> Glutaryl-CoA + CO2 + NADH + H+ (R01933, EC 1.2.1.-). Catalysed by dihydrolipoyl dehydrogenase: lpd.
  Malonyl-[acyl-carrier protein] + Hexadecanoyl-[acp] <=> 3-Oxostearoyl-[acp]. Hexadecanoyl-[acp] + Malonyl-[acyl-carrier protein] <=> 3-Oxostearoyl-[acp] + Acyl-carrier protein + CO2 (R07762, EC 2.3.1.179). Catalysed by 3-oxoacyl-[acyl-carrier-protein] synthase II: fabF.
  3-Oxostearoyl-[acp] <=> (3R)-3-Hydroxyoctadecanoyl-[acyl-carrier protein]. 3-Oxostearoyl-[acp] + NADPH + H+ <=> (3R)-3-Hydroxyoctadecanoyl-[acyl-carrier protein] + NADP+ (R07763, EC 1.1.1.100). Catalysed by 3-oxoacyl-[acyl-carrier protein] reductase: fabG2.
  (3R)-3-Hydroxyoctadecanoyl-[acyl-carrier protein] <=> (2E)-Octadecenoyl-[acp]. (3R)-3-Hydroxyoctadecanoyl-[acyl-carrier protein] <=> (2E)-Octadecenoyl-[acp] + H2O (R07764, EC 2.3.1.-, 4.2.1.-). Catalysed by 3-hydroxyacyl-[acyl-carrier-protein] dehydratase: fabZ.
  (2E)-Octadecenoyl-[acp] <=> Octadecanoyl-[acyl-carrier protein]. (2E)-Octadecenoyl-[acp] + NADH + H+ <=> Octadecanoyl-[acyl-carrier protein] + NAD+ (R07765, EC 1.3.1.9). Catalysed by enoyl-[acyl-carrier protein] reductase II: fabK.
  Octanoic acid <=> [Lipoyl-carrier protein E2]-N6-octanoyl-L-lysine. ATP + Octanoic acid + Lipoyl-carrier protein E2 <=> [Lipoyl-carrier protein E2]-N6-octanoyl-L-lysine + AMP + Diphosphate (R12429, EC 6.3.1.20). Catalysed by lipoate---protein ligase: lplA (NCTC12167_00978).
  Retinol <=> Retinal. Retinol + NAD+ <=> Retinal + NADH + H+ (R02124, EC 1.1.1.1). Catalysed by alcohol dehydrogenase, propanol-preferring: adhA (NCTC12167_00866).
  CoA <=> Acyl-carrier protein. CoA + Apo-[acyl-carrier protein] <=> Adenosine 3',5'-bisphosphate + Acyl-carrier protein (R01625, EC 2.7.8.7). Catalysed by holo-[acyl-carrier protein] synthase: acpS (NCTC12167_01663).
  Propanoyl-CoA <=> Propanoyl phosphate. Propanoyl-CoA + Orthophosphate <=> Propanoyl phosphate + CoA (R00921, EC 2.3.1.8). Catalysed by phosphate acetyltransferase: pta.
  L-Glutamate <=> L-Glutamine. L-Glutamine + H2O <=> L-Glutamate + Ammonia (R00256, EC 6.3.5.5). Catalysed by carbamoyl-phosphate synthase large subunit: carB; carbamoyl-phosphate synthase small subunit: carA.
  2-Oxoglutaramate <=> 2-Oxoglutarate. 2-Oxoglutaramate + H2O <=> 2-Oxoglutarate + Ammonia (R00269, EC 3.5.1.3). Catalysed by omega-amidase: cnhA (NCTC12167_00503).
  L-Glutamate <=> D-Glutamate (R00260, EC 5.1.1.3). Catalysed by glutamate racemase: murI (NCTC12167_00294).
  Pyridoxine <=> Pyridoxine phosphate. ATP + Pyridoxine <=> ADP + Pyridoxine phosphate (R01909, EC 2.7.1.35). Catalysed by pyridoxine kinase: pdxK_1 (NCTC12167_00153), pdxK_2 (NCTC12167_01222).
  Pyruvate <=> Acetyl phosphate. Pyruvate + Orthophosphate + Oxygen <=> Acetyl phosphate + Hydrogen peroxide + CO2 (R00207, EC 1.2.3.3). Catalysed by pyruvate oxidase: spxB (NCTC12167_00932).
  Acetyl phosphate <=> Acetate. Acetyl phosphate + H2O <=> Acetate + Orthophosphate (R00317, EC 3.6.1.7). Catalysed by acylphosphatase: acyP (NCTC12167_00283).
  Pyruvate <=> Acetyl-CoA. Pyruvate + CoA + NAD+ <=> Acetyl-CoA + CO2 + NADH + H+ (R00209, EC 1.2.1.104). Catalysed by pyruvate dehydrogenase E1 component subunit alpha: pdhA (NCTC12167_01000); pyruvate dehydrogenase E1 component subunit beta: acoB (NCTC12167_00999); dihydrolipoyl dehydrogenase: lpd; pyruvate dehydrogenase E2 component (dihydrolipoyllysine-residue acetyltransferase): acoC (NCTC12167_00998).
  Pyruvate <=> Acetyl-CoA. Acetyl-CoA + Formate <=> CoA + Pyruvate (R00212, EC 2.3.1.54). Catalysed by formate C-acetyltransferase: pfl (NCTC12167_01612).
  Pyruvate <=> (S)-Lactate. (S)-Lactate + NAD+ <=> Pyruvate + NADH + H+ (R00703, EC 1.1.1.27). Catalysed by L-lactate dehydrogenase: NCTC12167_00686, ldhA (NCTC12167_01218).
  Pyruvate <=> L-Cysteine. L-Cysteine + H2O <=> Hydrogen sulfide + Pyruvate + Ammonia (R00782, EC 4.4.1.13). Catalysed by cysteine-S-conjugate beta-lyase: patB.
  L-Cystine <=> Thiocysteine. L-Cystine + H2O <=> Pyruvate + Ammonia + Thiocysteine (R02408, EC 4.4.1.13). Catalysed by cysteine-S-conjugate beta-lyase: patB.
  D-Alanine <=> D-Alanyl-D-alanine. ATP + 2 D-Alanine <=> ADP + Orthophosphate + D-Alanyl-D-alanine (R01150, EC 6.3.2.4). Catalysed by D-alanine-D-alanine ligase: ddl (NCTC12167_01524).
  D-Alanine <=> O-D-Alanyl-poly(ribitol phosphate). ATP + D-Alanine + Poly(ribitol phosphate) <=> AMP + Diphosphate + O-D-Alanyl-poly(ribitol phosphate) (R02718, EC 6.1.1.13). Catalysed by D-alanine--poly(phosphoribitol) ligase subunit 1: dltA (NCTC12167_00800); D-alanine--poly(phosphoribitol) ligase subunit 2: dltC (NCTC12167_00802).
  L-Cysteine + [Enzyme]-cysteine <=> [Enzyme]-S-sulfanylcysteine. [Enzyme]-cysteine + L-Cysteine <=> [Enzyme]-S-sulfanylcysteine + L-Alanine (R07460, EC 2.8.1.7). Catalysed by cysteine desulfurase: iscS_1 (NCTC12167_00455), iscS_2 (NCTC12167_01402).
  Phosphoenolpyruvate <=> Pyruvate. Nucleoside triphosphate + Pyruvate <=> NDP + Phosphoenolpyruvate (R02320, EC 2.7.1.40). Catalysed by pyruvate kinase: pyk.
  2-Oxoglutarate <=> Succinyl-CoA. 2-Oxoglutarate + CoA + NAD+ <=> Succinyl-CoA + CO2 + NADH + H+ (R08549, EC 1.2.1.105). Catalysed by dihydrolipoyl dehydrogenase: lpd.
  (S)-Malate <=> (S)-Lactate. (S)-Malate <=> (S)-Lactate + CO2 (R11074, EC 4.1.1.101). Catalysed by malolactic enzyme: mleS (NCTC12167_01602).
  2-Hydroxy-6-oxoocta-2,4,7-trienoate <=> 3-Vinylcatechol. 3-Vinylcatechol + Oxygen <=> 2-Hydroxy-6-oxoocta-2,4,7-trienoate (R05404, EC 1.13.11.2). Catalysed by catechol 2,3-dioxygenase: catE.
  GTP <=> Guanosine 3'-diphosphate 5'-triphosphate. ATP + GTP <=> AMP + Guanosine 3'-diphosphate 5'-triphosphate (R00429, EC 2.7.6.5). Catalysed by GTP diphosphokinase / guanosine-3',5'-bis(diphosphate) 3'-diphosphatase: relA (NCTC12167_00188); GTP pyrophosphokinase: ywaC (NCTC12167_00476), yjbM (NCTC12167_01399).
  Guanosine 3',5'-bis(diphosphate) <=> GDP. Guanosine 3',5'-bis(diphosphate) + H2O <=> GDP + Diphosphate (R00336, EC 3.1.7.2). Catalysed by GTP diphosphokinase / guanosine-3',5'-bis(diphosphate) 3'-diphosphatase: relA.
  GDP <=> GTP. GTP + Pyruvate <=> GDP + Phosphoenolpyruvate (R00430, EC 2.7.1.40). Catalysed by pyruvate kinase: pyk.
  Guanine <=> GMP. GMP + Diphosphate <=> Guanine + 5-Phospho-alpha-D-ribose 1-diphosphate (R01229, EC 2.4.2.22, 2.4.2.8). Catalysed by hypoxanthine phosphoribosyltransferase: hpt (NCTC12167_00014); xanthine phosphoribosyltransferase: xpt (NCTC12167_01275).
  Xanthine <=> Xanthosine 5'-phosphate. Xanthosine 5'-phosphate + Diphosphate <=> Xanthine + 5-Phospho-alpha-D-ribose 1-diphosphate (R02142, EC 2.4.2.22, 2.4.2.8). Catalysed by hypoxanthine phosphoribosyltransferase: hpt; xanthine phosphoribosyltransferase: xpt.
  Xanthosine <=> Xanthine. Xanthosine + Orthophosphate <=> Xanthine + alpha-D-Ribose 1-phosphate (R02297, EC 2.4.2.1). Catalysed by purine-nucleoside phosphorylase: punA; purine-nucleoside phosphorylase: deoD.
  dGTP <=> dGMP. dGTP + H2O <=> dGMP + Diphosphate (R01855, EC 3.6.1.-). Catalysed by XTP/dITP diphosphohydrolase: rdgB (NCTC12167_00295).
  Deoxyguanosine <=> Guanine. Deoxyguanosine + Orthophosphate <=> Guanine + 2-Deoxy-D-ribose 1-phosphate (R01969, EC 2.4.2.1). Catalysed by purine-nucleoside phosphorylase: punA; purine-nucleoside phosphorylase: deoD.
  GTP <=> dGTP. GTP + Formate <=> dGTP + CO2 + H2O (R11633, EC 1.1.98.6). Catalysed by ribonucleoside-triphosphate reductase (formate): nrdD_2 (NCTC12167_01891).
  Dihydrofolate <=> Folate. Dihydrofolate + NAD+ <=> Folate + NADH + H+ (R02235, EC 1.5.1.3). Catalysed by dihydrofolate reductase: folA.
  Folate <=> Tetrahydrofolate. Tetrahydrofolate + 2 NAD+ <=> Folate + 2 NADH + 2 H+ (R00937, EC 1.5.1.3). Catalysed by dihydrofolate reductase: folA.
  Folinic acid <=> 5,10-Methenyltetrahydrofolate. ATP + Folinic acid + H+ <=> ADP + Orthophosphate + 5,10-Methenyltetrahydrofolate (R02301, EC 6.3.3.2). Catalysed by 5-formyltetrahydrofolate cyclo-ligase: yqgN (NCTC12167_01774).
  Tetrahydrofolate <=> 10-Formyltetrahydrofolate. L-Methionyl-tRNA + 10-Formyltetrahydrofolate <=> Tetrahydrofolate + N-Formylmethionyl-tRNA (R03940, EC 2.1.2.9). Catalysed by methionyl-tRNA formyltransferase: fmt (NCTC12167_01381).
  Tetrahydrofolate <=> 5,10-Methenyltetrahydrofolate. 5'-Phosphoribosylglycinamide + 5,10-Methenyltetrahydrofolate + H2O <=> 5'-Phosphoribosyl-N-formylglycinamide + Tetrahydrofolate (R04326, EC 2.1.2.2). Catalysed by phosphoribosylglycinamide formyltransferase 1: purN.
  Folate <=> Tetrahydrofolate. Tetrahydrofolate + 2 NADP+ <=> Folate + 2 NADPH + 2 H+ (R00940, EC 1.5.1.3). Catalysed by dihydrofolate reductase: folA.
  Dihydrofolate <=> Folate. Dihydrofolate + NADP+ <=> Folate + NADPH + H+ (R02236, EC 1.5.1.3). Catalysed by dihydrofolate reductase: folA.
  L-Methionine <=> Methanethiol. O-Acetyl-L-homoserine + Methanethiol <=> L-Methionine + Acetate (R00651, EC 2.5.1.49). Catalysed by O-acetylhomoserine (thiol)-lyase: mdeA (NCTC12167_00958).
  Thiosulfate <=> Sulfite. Thiosulfate + Cyanide ion <=> Sulfite + Thiocyanate (R01931, EC 2.8.1.1). Catalysed by thiosulfate sulfurtransferase: pspE (NCTC12167_00902).
  P1,P4-Bis(5'-adenosyl)tetraphosphate <=> ADP. P1,P4-Bis(5'-adenosyl)tetraphosphate + H2O <=> 2 ADP (R00125, EC 3.6.1.41). Catalysed by bis(5'-nucleosyl)-tetraphosphatase (symmetrical): NCTC12167_01563.
  Adenosine <=> Adenine. Adenosine + Orthophosphate <=> Adenine + alpha-D-Ribose 1-phosphate (R01561, EC 2.4.2.1). Catalysed by purine-nucleoside phosphorylase: punA; purine-nucleoside phosphorylase: deoD.
  AMP <=> Adenine. AMP + Diphosphate <=> Adenine + 5-Phospho-alpha-D-ribose 1-diphosphate (R00190, EC 2.4.2.7). Catalysed by adenine phosphoribosyltransferase: aptA (NCTC12167_01146).
  dATP <=> dADP. dATP + Pyruvate <=> dADP + Phosphoenolpyruvate (R01138, EC 2.7.1.40). Catalysed by pyruvate kinase: pyk.
  dADP <=> dAMP. ATP + dAMP <=> ADP + dADP (R01547, EC 2.7.4.3). Catalysed by adenylate kinase: adk.
  Deoxyadenosine <=> Deoxyinosine. Deoxyadenosine + H2O <=> Deoxyinosine + Ammonia (R02556, EC 3.5.4.4). Catalysed by adenosine deaminase: ada.
  Deoxyadenosine <=> Adenine. Deoxyadenosine + Orthophosphate <=> Adenine + 2-Deoxy-D-ribose 1-phosphate (R02557, EC 2.4.2.1). Catalysed by purine-nucleoside phosphorylase: punA; purine-nucleoside phosphorylase: deoD.
  ATP <=> dATP. ATP + Formate <=> dATP + CO2 + H2O (R11634, EC 1.1.98.6). Catalysed by ribonucleoside-triphosphate reductase (formate): nrdD_2.
  L-Methionine <=> L-Methionine S-oxide. L-Methionine + Thioredoxin disulfide + H2O <=> L-Methionine S-oxide + Thioredoxin (R02025, EC 1.8.4.14). Catalysed by L-methionine (R)-S-oxide reductase: msrC (NCTC12167_01094).
  1-(5'-Phosphoribosyl)-5-amino-4-imidazolecarboxamide <=> 5-Amino-4-imidazolecarboxyamide. 1-(5'-Phosphoribosyl)-5-amino-4-imidazolecarboxamide + Diphosphate <=> 5-Amino-4-imidazolecarboxyamide + 5-Phospho-alpha-D-ribose 1-diphosphate (R04378, EC 2.4.2.7). Catalysed by adenine phosphoribosyltransferase: aptA.
  Hypoxanthine <=> Deoxyinosine. Deoxyinosine + Orthophosphate <=> Hypoxanthine + 2-Deoxy-D-ribose 1-phosphate (R02748, EC 2.4.2.1). Catalysed by purine-nucleoside phosphorylase: punA; purine-nucleoside phosphorylase: deoD.
  IMP <=> Hypoxanthine. IMP + Diphosphate <=> Hypoxanthine + 5-Phospho-alpha-D-ribose 1-diphosphate (R01132, EC 2.4.2.8). Catalysed by hypoxanthine phosphoribosyltransferase: hpt.
  Dimethylallyl diphosphate <=> tRNA containing 6-isopentenyladenosine. Dimethylallyl diphosphate + tRNA adenine <=> Diphosphate + tRNA containing 6-isopentenyladenosine (R01122, EC 2.5.1.75). Catalysed by tRNA dimethylallyltransferase: miaA (NCTC12167_01095).
  3-Methyl-2-oxobutanoic acid <=> L-Valine. L-Valine + Pyruvate <=> 3-Methyl-2-oxobutanoic acid + L-Alanine (R01215, EC 2.6.1.66). Catalysed by alanine-synthesizing transaminase: alaA.
  2-Oxobutanoate <=> Propanoyl-CoA. 2-Oxobutanoate + CoA <=> Propanoyl-CoA + Formate (R06987, EC 2.3.1.54). Catalysed by formate C-acetyltransferase: pfl.
  D-Fructose <=> D-Fructose 6-phosphate. ATP + D-Fructose <=> ADP + D-Fructose 6-phosphate (R00760, EC 2.7.1.4). Catalysed by fructokinase: scrK (NCTC12167_01669).
  D-Fructose 1-phosphate <=> Glycerone phosphate. D-Fructose 1-phosphate <=> Glycerone phosphate + D-Glyceraldehyde (R02568, EC 4.1.2.13). Catalysed by fructose-bisphosphate aldolase, class II: fbaA.
  D-Fructose 1-phosphate <=> D-Fructose 1,6-bisphosphate. ATP + D-Fructose 1-phosphate <=> ADP + D-Fructose 1,6-bisphosphate (R13203, EC 2.7.1.56). Catalysed by 1-phosphofructokinase: fruK (NCTC12167_00450).
  D-Mannose <=> D-Mannose 6-phosphate. Protein N(pi)-phospho-L-histidine + D-Mannose <=> Protein histidine + D-Mannose 6-phosphate (R02630, EC 2.7.1.191). Catalysed by mannose PTS system EIIAB component: manL (NCTC12167_00356), manH (NCTC12167_00360); mannose PTS system EIIC component: manM (NCTC12167_00355), manI (NCTC12167_00359); mannose PTS system EIID component: manN (NCTC12167_00354), manJ (NCTC12167_00358).
  D-Fructose <=> D-Fructose 1-phosphate. Protein N(pi)-phospho-L-histidine + D-Fructose <=> Protein histidine + D-Fructose 1-phosphate (R03232, EC 2.7.1.202). Catalysed by fructose PTS system EIIBC or EIIC component: fruA (NCTC12167_00451).
  alpha-D-Glucose <=> beta-D-Glucose (R01602, EC 5.1.3.3). Catalysed by aldose 1-epimerase: galM.
  beta-D-Glucose <=> beta-D-Glucose 6-phosphate. ATP + beta-D-Glucose <=> ADP + beta-D-Glucose 6-phosphate (R01600, EC 2.7.1.2). Catalysed by glucokinase: glk.
  alpha-D-Glucose 6-phosphate <=> alpha-D-Glucose. Protein N(pi)-phospho-L-histidine + D-Glucose <=> Protein histidine + alpha-D-Glucose 6-phosphate (R02738, EC 2.7.1.199). Catalysed by sugar PTS system EIIA component: ptsG_2 (NCTC12167_00553).
  CMP <=> Cytidine. CMP + H2O <=> Cytidine + Orthophosphate (R00511, EC 3.1.3.-). Catalysed by pyrimidine 5'-nucleotidase: yfnB_2 (NCTC12167_01243).
  Cytidine <=> Uridine. Cytidine + H2O <=> Uridine + Ammonia (R01878, EC 3.5.4.5). Catalysed by cytidine deaminase: cdd_1 (NCTC12167_00821).
  Cytidine <=> Cytosine. Cytidine + Orthophosphate <=> Cytosine + alpha-D-Ribose 1-phosphate (R02296, EC 2.4.2.2). Catalysed by pyrimidine-nucleoside phosphorylase: pdp.
  CMP <=> Cytidine. ATP + Cytidine <=> ADP + CMP (R00513, EC 2.7.1.48). Catalysed by uridine kinase: udk (NCTC12167_01193).
  CMP <=> Cytidine. UTP + Cytidine <=> UDP + CMP (R00516). Catalysed by uridine kinase: udk.
  CMP <=> Cytidine. GTP + Cytidine <=> GDP + CMP (R00517, EC 2.7.1.48). Catalysed by uridine kinase: udk.
  CMP <=> Cytidine. dATP + Cytidine <=> dADP + CMP (R01548). Catalysed by uridine kinase: udk.
  CMP <=> Cytidine. dGTP + Cytidine <=> dGDP + CMP (R02091). Catalysed by uridine kinase: udk.
  CMP <=> Cytidine. dCTP + Cytidine <=> dCDP + CMP (R02371). Catalysed by uridine kinase: udk.
  CMP <=> Cytidine. dUTP + Cytidine <=> dUDP + CMP (R02372). Catalysed by uridine kinase: udk.
  CDP <=> CMP. ATP + CMP <=> ADP + CDP (R00512, EC 2.7.4.25). Catalysed by CMP/dCMP kinase: cmk (NCTC12167_01053).
  dUDP <=> dUMP. ATP + dUMP <=> ADP + dUDP (R02098, EC 2.7.4.9). Catalysed by dTMP kinase: tmk.
  dUMP <=> dCMP. dCMP + H2O <=> dUMP + Ammonia (R01663, EC 3.5.4.12). Catalysed by dCMP deaminase: comEB (NCTC12167_01676).
  dUTP <=> UTP. UTP + Formate <=> dUTP + CO2 + H2O (R11635, EC 1.1.98.6). Catalysed by ribonucleoside-triphosphate reductase (formate): nrdD_2.
  CTP <=> dCTP. CTP + Formate <=> dCTP + CO2 + H2O (R11636, EC 1.1.98.6). Catalysed by ribonucleoside-triphosphate reductase (formate): nrdD_2.
  L-Serine <=> Dehydroalanine. L-Serine <=> Dehydroalanine + H2O (R00590, EC 4.3.1.17). Catalysed by L-serine dehydratase: sdaB, sdaA.
  L-Serine <=> 5,10-Methylenetetrahydromethanopterin. L-Serine + 5,6,7,8-Tetrahydromethanopterin <=> 5,10-Methylenetetrahydromethanopterin + Glycine + H2O (R09099, EC 2.1.2.1). Catalysed by glycine hydroxymethyltransferase: glyA.
  Hydroxyproline <=> L-1-Pyrroline-3-hydroxy-5-carboxylate. Hydroxyproline + NAD+ <=> L-1-Pyrroline-3-hydroxy-5-carboxylate + NADH + H+ (R03291, EC 1.5.1.2). Catalysed by pyrroline-5-carboxylate reductase: proC.
  Hydroxyproline <=> L-1-Pyrroline-3-hydroxy-5-carboxylate. Hydroxyproline + NADP+ <=> L-1-Pyrroline-3-hydroxy-5-carboxylate + NADPH + H+ (R03293, EC 1.5.1.2). Catalysed by pyrroline-5-carboxylate reductase: proC.
  alpha-D-Ribose 1-phosphate <=> D-Ribose 5-phosphate (R01057, EC 5.4.2.2, 5.4.2.7). Catalysed by phosphoglucomutase: manB; phosphopentomutase: deoB (NCTC12167_01041).
  UMP <=> Uridine. UMP + H2O <=> Uridine + Orthophosphate (R00963, EC 3.1.3.-). Catalysed by pyrimidine 5'-nucleotidase: yfnB_2.
  UMP <=> Uracil. UMP + Diphosphate <=> Uracil + 5-Phospho-alpha-D-ribose 1-diphosphate (R00966, EC 2.4.2.9). Catalysed by uracil phosphoribosyltransferase: upp (NCTC12167_00380); pyrimidine operon attenuation protein / uracil phosphoribosyltransferase: pyrR (NCTC12167_00562).
  UMP <=> Uridine. UTP + Uridine <=> UDP + UMP (R00967). Catalysed by uridine kinase: udk.
  UMP <=> Uridine. GTP + Uridine <=> GDP + UMP (R00968, EC 2.7.1.48). Catalysed by uridine kinase: udk.
  UMP <=> Uridine. ITP + Uridine <=> IDP + UMP (R00970). Catalysed by uridine kinase: udk.
  UMP <=> Uridine. dGTP + Uridine <=> dGDP + UMP (R01880). Catalysed by uridine kinase: udk.
  UMP <=> Uridine. dTTP + Uridine <=> dTDP + UMP (R02097). Catalysed by uridine kinase: udk.
  UMP <=> Uridine. dCTP + Uridine <=> dCDP + UMP (R02327). Catalysed by uridine kinase: udk.
  UMP <=> Uridine. dUTP + Uridine <=> dUDP + UMP (R02332). Catalysed by uridine kinase: udk.
  Thiamin diphosphate <=> Thiamin monophosphate. Thiamin diphosphate + H2O <=> Thiamin monophosphate + Orthophosphate (R00615, EC 3.6.1.-). Catalysed by ribosome biogenesis GTPase / thiamine phosphate phosphatase: rsgA.
  Thiamin diphosphate <=> Thiamin triphosphate. Thiamin diphosphate + ADP <=> Thiamin triphosphate + AMP (R11319, EC 2.7.4.3). Catalysed by adenylate kinase: adk.
  Inositol 1-phosphate <=> myo-Inositol. Inositol 1-phosphate + H2O <=> myo-Inositol + Orthophosphate (R01185, EC 3.1.3.25). Catalysed by myo-inositol-1(or 4)-monophosphatase: suhB.
  Menaquinone <=> Menaquinol. Menaquinone + H+ + NADH <=> Menaquinol + NAD+ (R02964, EC 1.6.5.2). Catalysed by NAD(P)H dehydrogenase (quinone): qorB (NCTC12167_00913).
  L-Homocysteine <=> L-Methionine. S-Methyl-L-methionine + L-Homocysteine <=> 2 L-Methionine (R11063, EC 2.1.1.10). Catalysed by homocysteine S-methyltransferase: mmuM (NCTC12167_00616).
  UDP-N-acetylmuramoyl-L-alanyl-gamma-D-glutamyl-meso-2,6-diaminopimelate <=> UDP-N-acetylmuramoyl-L-alanyl-D-glutamyl-6-carboxy-L-lysyl-D-alanyl-D-alanine. ATP + UDP-N-acetylmuramoyl-L-alanyl-gamma-D-glutamyl-meso-2,6-diaminopimelate + D-Alanyl-D-alanine <=> ADP + Orthophosphate + UDP-N-acetylmuramoyl-L-alanyl-D-glutamyl-6-carboxy-L-lysyl-D-alanyl-D-alanine (R04617, EC 6.3.2.10). Catalysed by UDP-N-acetylmuramoyl-tripeptide--D-alanyl-D-alanine ligase: murF (NCTC12167_01517).
  UDP-N-acetylmuramoyl-L-alanyl-D-glutamyl-6-carboxy-L-lysyl-D-alanyl-D-alanine <=> Undecaprenyl-diphospho-N-acetylmuramoyl-L-alanyl-D-glutamyl-meso-2,6-diaminopimeloyl-D-alanyl-D-alanine. UDP-N-acetylmuramoyl-L-alanyl-D-glutamyl-6-carboxy-L-lysyl-D-alanyl-D-alanine + di-trans,poly-cis-Undecaprenyl phosphate <=> UMP + Undecaprenyl-diphospho-N-acetylmuramoyl-L-alanyl-D-glutamyl-meso-2,6-diaminopimeloyl-D-alanyl-D-alanine (R05630, EC 2.7.8.13). Catalysed by phospho-N-acetylmuramoyl-pentapeptide-transferase: mraY (NCTC12167_01632).
